AGORA2 Klebsiella pneumoniae subsp pneumoniae KPNIH10, a genome-scale metabolic model of Klebsiella pneumoniae subsp pneumoniae KPNIH10: subsystems with one or two reactions
Reactions are grouped by the subsystem they have in other AGORA2 strains.

Biosynthesis of 12-, 14- and 16-membered macrolides
- 10-Deoxymethymycin + H+ + NADPH + O2 => H2O + Methymycin + NADP+ in the cytoplasm. 10-deoxymethymycin,reduced ferredoxin:oxygen oxidoreductase (methymycin-forming), encoded by WP_004151384.1.
- 10-Deoxymethymycin + H+ + NADPH + O2 => H2O + NADP+ + Neomethymycin in the cytoplasm. 10-deoxymethymycin,reduced ferredoxin:oxygen oxidoreductase (neomethymycin-forming), encoded by WP_004151384.1.

Polycyclic aromatic hydrocarbon degradation
- 1-Hydroxy-2-naphthoate + 2 H+ + NADH + O2 => 1,2-Naphthalenediol + CO2 + H2O + NAD+ in the cytoplasm. Salicylate hydroxylase (EC 1.14.13.1), encoded by KPNIH10_RS13380.
- H+ + NADH + O2 + Salicylic acid, o-Hydroxybenzoic acid => Catechol + CO2 + H2O + NAD+ in the cytoplasm. salicylate,NADH:oxygen oxidoreductase (1-hydroxylating, decarboxylating) (EC 1.14.13.1), encoded by KPNIH10_RS13380.

Toluene degradation
- (Hydroxymethylphenyl)succinyl-CoA + NAD+ <=> Benzoylsuccinyl-CoA + H+ + NADH in the cytoplasm. (3S)-3-Hydroxyacyl-CoA:NAD+ oxidoreductase, encoded by WP_071526697.1 or KPNIH10_RS19120 or KPNIH10_RS01010 or KPNIH10_RS15460.
- 4-Methylmuconolactone <=> 3-Methylmuconolactone in the cytoplasm. 4-Carboxymethyl-4-methylbut-2-en-1,4-olide methylmutase, encoded by WP_004151322.1.

Carbon fixation pathways in prokaryotes
- 3-hydroxypropanoyl-CoA(4-) <=> H2O + acryloyl-CoA(4-) in the cytoplasm. 3-Hydroxypropionyl-CoA hydro-lyase, encoded by KPNIH10_RS19120 or KPNIH10_RS01010 or KPNIH10_RS17160 or WP_002911425.1.

alpha-Linolenic acid metabolism
- 8-[(1R,2R)-3-Oxo-2-{(Z)-pent-2-enyl}cyclopentyl]octanoate + NADP+ <=> 9(S),13(S)-12-Oxo-PDA + H+ + NADPH in the cytoplasm. 8-[(1R,2R)-3-oxo-2-{(Z)-pent-2-enyl}cyclopentyl]octanoate:NADP+ 4-oxidoreductase, encoded by WP_002902287.1.

Tropane, piperidine and pyridine alkaloid biosynthesis
- L-allysine => H2O + H+ + 1-piperideine-6-carboxylate in the cytoplasm. 2-Aminoadipate 6-semialdehyde (EC 1.2.1.31, 1.4.1.18), encoded by KPNIH10_RS22785.

Glycine, serine and threonine metabolism
- 2-Aminobut-2-enoate + H2O <=> 2-Oxobutanoate + Ammonium in the cytoplasm. 2-Aminobut-2-enoate aminohydrolase (spontaneous), encoded by KPNIH10_RS17430.

Phosphonate and phosphinate metabolism
- (2-Aminoethyl)phosphonate + Pyruvate => L-alanine + Phosphonoacetaldehyde in the cytoplasm. 2 aminoethylphosphonate pyruvate transaminase (EC 2.6.1.37), encoded by KPNIH10_RS26855.

Ether lipid metabolism
- Acyl coenzyme A + 1-Alkenylglycerophosphocholine <=> Choline plasmalogen + CoA + H+ in the cytoplasm. Acyl-CoA:1-O-alk-1-enyl-glycero-3-phosphocholine 2-O-acyltransferase, encoded by WP_002922462.1.

Stilbene, coumarine and lignin synthesis
- cis-beta-D-Glucosyl-2-hydroxycinnamate + H2O => cis-2-coumarate + D-glucose + H+ in the cytoplasm. Beta-D-Glucosyl-2-Coumarinate Glucohydrolase (EC 3.2.1.21), encoded by KPNIH10_RS11575.

Atrazine degradation
- Biuret + H2O <=> Allophanate + Ammonium in the cytoplasm. biuret amidohydrolase, encoded by WP_002919144.1 or KPNIH10_RS24865.
- Biuret + H2O + H+ <=> CO2 + Ammonium + Urea in the cytoplasm. Biuret amidohydrolase, encoded by KPNIH10_RS24865 or WP_002919144.1.

Transport, extracellular
- Benzamide [extracellular] <=> Benzamide [periplasm]. Benzamide diffusion extracellular to periplasm, no gene assigned.

C5-branched dibasic acid metabolism
- (3S)-Citryl-CoA <=> Acetyl-CoA + H+ + Oxaloacetate in the cytoplasm. (3S)-citryl-CoA oxaloacetate-lyase (acetyl-CoA-forming), encoded by WP_002900669.1 or KPNIH10_RS10190.

Oxidative phosphorylation
- 2 Ferrocytochrome C + Hydrogen peroxide + 2 H+ => 2 Ferricytochrome c + 2 H2O in the cytoplasm. Cytochrome c peroxidase (EC 1.11.1.5), encoded by WP_002904972.1.
- H2O + Diphosphate => H+ + 2 phosphate in the cytoplasm. Inorganic Diphosphatase (EC 3.6.1.1), encoded by KPNIH10_RS02520 or WP_002886766.1 or KPNIH10_RS14420 or WP_002916848.1.

Cyanoamino acid metabolism
- Cyanoglucoside + H2O <=> Cyanohydrin + D-glucose in the cytoplasm. Cyanoglycoside glucohydrolase, encoded by KPNIH10_RS11575.
- (Z)-Phenylacetaldehyde oxime <=> Benzyl cyanide + H2O in the cytoplasm. (Z)-phenylacetaldehyde-oxime hydro-lyase, encoded by WP_002884943.1 or KPNIH10_RS01530 or KPNIH10_RS16840 or WP_002910887.1.

Biosynthesis of siderophore group nonribosomal peptides
- H2O + Isochorismate => 2,3-Dihydro-2,3-dihydroxybenzoate + Pyruvate in the cytoplasm. isochorismatase (EC 3.3.2.1), encoded by KPNIH10_RS07525 or WP_002890202.1 or KPNIH10_RS05555 or WP_002893884.1.
- 2,3-Dihydro-2,3-dihydroxybenzoate + NAD+ <=> 2,3-Dihydroxybenzoate + H+ + NADH in the cytoplasm. 2,3-dihydro-2,3-dihydroxybenzoate dehydrogenase (EC 1.3.1.28), encoded by KPNIH10_RS07530.

Nicotine degradation
- 2,6-Dihydroxypseudooxynicotine + H2O <=> 2,6-Dihydroxypyridine + 4-Methylaminobutyrate + H+ in the cytoplasm. 2,6-dihydroxypseudooxynicotine hydrolase, encoded by KPNIH10_RS21905.
- 2,3-Dimethylmalate <=> Propionate + Pyruvate in the cytoplasm. 2,3-Dimethylmalate pyruvate-lyase, encoded by WP_002913098.1.

Diterpenoid biosynthesis
- 2-Oxoglutarate + Gibberellin A9 + O2 <=> CO2 + Gibberellin A4 + Succinate in the cytoplasm. (Gibberellin-9),2-oxoglutarate:oxygen oxidoreductase (3beta-hydroxylating), encoded by WP_002890197.1.
- 2-Oxoglutarate + Gibberellin 20 + O2 => CO2 + Gibberellin 1 + Succinate in the cytoplasm. (Gibberellin-20),2-oxoglutarate:oxygen oxidoreductase (3beta-hydroxylating), encoded by WP_002890197.1.

Heparan sulfate degradation
- H2O + Lactulose => D-Fructose + D-Galactose in the cytoplasm. B-galactosidase (Lactulose), encoded by 1094170.3.2770_12.peg or 1094170.3.449_16.peg or 1094170.3.4764_12.peg.

tRNA Charging
- L-Glutamyl-tRNA(Glu) + H+ + NADPH => L-Glutamate 1-semialdehyde + NADP+ + tRNA (Glu) in the cytoplasm. glutamyl-tRNA reductase (EC 1.2.1.70), encoded by KPNIH10_RS16445 or WP_002910404.1.
- ATP + L-glutamate + tRNA (Glu) => AMP + L-Glutamyl-tRNA(Glu) + Diphosphate in the cytoplasm. Glutamyl-tRNA synthetase (EC 6.1.1.17), encoded by KPNIH10_RS19265.

Inorganic ion metabolism
- Mercury + NADP+ <=> H+ + Hg2+ + NADPH in the cytoplasm. Hg:NADP+ oxidoreductase, encoded by KPNIH10_RS22035.

Xylene degradation
- 2-Hydroxy-6-oxo-7-methylocta-2,4-dienoate + H2O <=> H+ + Isobutyrate, 2-Methylpropanoate + 2-Oxopent-4-enoate in the cytoplasm. 2-Hydroxy-6-oxo-7-methylocta-2,4-dienoate acylhydrolase, encoded by KPNIH10_RS21905.
- Acetate + H+ + 2-Oxopent-4-enoate <=> 2-Hydroxy-6-oxo-hept-2,4-dienoate + H2O in the cytoplasm. 2-hydroxymuconic semi-aldehyde (m-xylene), encoded by KPNIH10_RS21905.

Glycosphingolipid metabolism
- gibberellin A1(1-) + H2O => GA2 + D-Galactose in the cytoplasm. Beta-Galactosidase (EC 3.2.1.23), encoded by KPNIH10_RS06135 or KPNIH10_RS27410 or WP_002892001.1 or KPNIH10_RS13055.

Arachidonic acid metabolism
- 5(S)-HPETE(1-) + 2 Reduced glutathione => 5(S)-HETE + Oxidized glutathione + H2O in the cytoplasm. Glutathione Peroxidase (EC 1.11.1.9), encoded by KPNIH10_RS16075 or WP_002901230.1 or WP_002909084.1.

Histone phosphorylation
- Protein serine <=> [Protein]-D-serine in the cytoplasm. [Protein]-L-serine epimerase, encoded by KPNIH10_RS00565 or WP_002883026.1.
- ATP + Protein histidine => ADP + H+ + Protein N-pros-phosphohistidine in the cytoplasm. ATP:protein-L-histidine N(pi)-phosphotransferase, encoded by KPNIH10_RS16755 or KPNIH10_RS18930 or WP_002913195.1.

Limonene and pinene degradation
- cis-2-Methyl-5-isopropylhexa-2,5-dienal + H2O + NAD+ <=> cis-2-Methyl-5-isopropylhexa-2,5-dienoic acid + 2 H+ + NADH in the cytoplasm. cis-2-Methyl-5-isopropylhexa-2,5-dienal dehydrogenase, encoded by WP_002913227.1 or WP_002920570.1 or KPNIH10_RS13970 or KPNIH10_RS25445 or WP_002905425.1.
- H2O + NAD+ + trans-2-Methyl-5-isopropylhexa-2,5-dienal <=> 2 H+ + NADH + trans-2-Methyl-5-isopropylhexa-2,5-dienoic acid in the cytoplasm. trans-2-Methyl-5-isopropylhexa-2,5-dienal dehydrogenase, encoded by WP_002920570.1 or WP_002913227.1 or KPNIH10_RS13970 or WP_002905425.1 or KPNIH10_RS25445.

Primary amine metabolism
- H2O + N-Methyl-2-oxoglutaramate <=> 2-Oxoglutarate + methylammonium in the cytoplasm. N-Methyl-2-oxoglutaramate methylamidohydrolase, encoded by WP_004151874.1.

D-Arginine and D-ornithine metabolism
- Ornithine <=> D-ornithinium(1+) in the cytoplasm. Ornithine racemase, encoded by KPNIH10_RS19120 or KPNIH10_RS01010.

Oxalate metabolism
- ATP + CoA + H+ + oxalate(2-) <=> AMP + oxalyl-CoA + Diphosphate in the cytoplasm. Oxalate:CoA ligase (AMP-forming) (EC 6.2.1.8), encoded by KPNIH10_RS21935.

Aminophosphonate metabolism
- H2O + Phosphonoacetaldehyde => Acetaldehyde + phosphate in the cytoplasm. phosphonoacetaldehyde hydrolase (EC 3.11.1.1), encoded by WP_002923203.1 or KPNIH10_RS26860.

CoA catabolism
- H2O + pantetheine => cysteaminium + (R)-Pantothenate in the cytoplasm. (R)-Pantetheine Amidohydrolase (EC 3.5.1.92), encoded by KPNIH10_RS12430 or KPNIH10_RS10900 or WP_002903056.1 or WP_002901538.1.
- N-[(R)-pantothenoyl]-L-cysteinate + ATP <=> N-((R)-4-Phosphopantothenoyl)-L-cysteine + ADP + H+ in the cytoplasm. ATP:Pantothenate 4-Phosphotransferase (EC 2.7.1.33), encoded by KPNIH10_RS01070.

Lipoate metabolism
- ATP + Lipoate <=> lipoyl-AMP(1-) + Diphosphate in the cytoplasm. RE1944 (EC 2.3.1.65), encoded by KPNIH10_RS03725 or KPNIH10_RS03730 or KPNIH10_RS17790.

Phosphatidylinositol phosphate metabolism
- H2O + 1-phosphatidyl-1D-myo-inositol 3-phosphate(3-) <=> 1-phosphatidyl-1D-myo-inositol(1-) + phosphate in the cytoplasm. RE3270C, encoded by WP_004140335.1.

Carbon fixation in photosynthetic organisms
- H2O + Sedoheptulose 1,7-bisphosphate => phosphate + Sedoheptulose 7-phosphate in the cytoplasm. Sedoheptulose 1,7-bisphosphate 1-phosphohydrolase, encoded by KPNIH10_RS17905.

Isoquinoline alkaloid biosynthesis
- S-Adenosyl-L-methionine + Phospholipid olefinic fatty acid <=> S-Adenosyl-L-homocysteine + H+ + Phospholipid methylene fatty acid in the cytoplasm. S-Adenosyl-L-methionine:unsaturated-phospholipid methyltransferase, encoded by KPNIH10_RS00950.

Bile acid synthesis
- NAD+ + 5beta-cholestane-3alpha,7alpha,26-triol <=> H+ + NADH + 3alpha,7alpha-dihydroxy-5beta-cholestan-26-al in the cytoplasm. Alcohol Dehydrogenase Bile Acid Biosynthesis, encoded by WP_002886990.1 or WP_002901714.1 or KPNIH10_RS25800 or WP_004151585.1 or KPNIH10_RS15275 or WP_002901258.1 or KPNIH10_RS13190 or KPNIH10_RS14430 or WP_004151427.1 or WP_004151164.1 or KPNIH10_RS26640 or KPNIH10_RS16250 or WP_002904422.1 or KPNIH10_RS02905.